Pathway: Starch and sucrose metabolism - Campylobacter jejuni subsp. doylei 269.97
KEGG pathway cjd00500
Organism: Campylobacter jejuni subsp. doylei 269.97 (Prokaryotes > Bacteria > Campylobacterota > Campylobacter)
Derived from the reference map by orthology, which does not show that the pathway is active here.
Class: Metabolism > Carbohydrate metabolism

[Reactions]
D-Glucose 1-phosphate => UDP-glucose. UTP + D-Glucose 1-phosphate <=> Diphosphate + UDP-glucose (R00289, EC 2.7.7.9). Catalysed by UTP--glucose-1-phosphate uridylyltransferase: galU (JJD26997_1888).
D-Glucose 1-phosphate <=> D-Glucose 6-phosphate (R08639, EC 5.4.2.2). Catalysed by phosphomannomutase / phosphoglucomutase: algC (JJD26997_1740).
D-Glucose => D-Glucose 6-phosphate. ATP + D-Glucose <=> ADP + D-Glucose 6-phosphate (R00299, EC 2.7.1.2). Catalysed by glucokinase: glk (JJD26997_1268).
D-Glucose 6-phosphate <=> D-Fructose 6-phosphate (R00771, EC 5.3.1.9). Catalysed by glucose-6-phosphate isomerase: pgi (JJD26997_1267), pgi (JJD26997_1887).
